Recon2.v04 (opencobra/cobratoolbox): Heme synthesis
Organism: Homo sapiens
14 reactions and 8 genes.

- 5-Amino-4-oxopentanoate [cytosol] ⇌ 5-Amino-4-oxopentanoate [mitochondrion]. 5-Aminolevulinate mitochondrial transport, no gene assigned. PMID 10558864. NCD. Delta-aminolevulinic acid is produced in mitochondria then converted to PBG in the cytoplasm.  Could not find anything on the transporter itself.
- L-ascorbate + 2 Fe3+ → proton + dehydroascorbide(1-) + 2 Fe2+ in the extracellular space. Fe(III) reduction (ascorbate), encoded by CYBRD1. PMID 11230685, 12755454. stoichiometry unknown; inferred from EC1.16.1.7 NCD
- 2 5-Amino-4-oxopentanoate → 2 Water + proton + Porphobilinogen in the cytosol. porphobilinogen synthase (EC 4.2.1.24), encoded by (ALAD) or (ALAD).
- Water + 4 Porphobilinogen → 4 Ammonium + Hydroxymethylbilane in the cytosol. hydroxymethylbilane synthase (EC 4.3.1.8), encoded by HMBS. PMID 2875434.
- Hydroxymethylbilane → Water + Uroporphyrinogen III in the cytosol. uroporphyrinogen-III synthase (EC 4.2.1.75), encoded by UROS. PMID 3174619.
- 4 proton + Uroporphyrinogen III → 4 carbon dioxide + Coproporphyrinogen III in the cytosol. uroporphyrinogen decarboxylase (uroporphyrinogen III) (EC 4.1.1.37), encoded by UROD. PMID 3015909. Acts on a number of porphyrinogens, r0606
- O2 + 2 proton + Coproporphyrinogen III → 2 Water + 2 carbon dioxide + Protoporphyrinogen IX in the cytosol. coproporphyrinogen oxidase (O2 required) (EC 1.3.3.3), encoded by CPOX. PMID 8407975.
- Protoporphyrinogen IX [cytosol] ⇌ Protoporphyrinogen IX [mitochondrion]. protoporphyrinogen IX mitochondrial transport, no gene assigned. PMID 14623258. NCD. Benzodiazepine receptor PBR see also 17168567
- 3 O2 + 2 Protoporphyrinogen IX → 6 Water + 2 Protoporphyrin in the mitochondrion. protoporphyrinogen oxidase, mitochondrial (EC 1.3.3.4), encoded by PPOX. PMID 8771201.
- Fe2+ + Protoporphyrin → 2 proton + Protoheme in the mitochondrion. Ferrochelatase, mitochondrial (EC 4.99.1.1), encoded by (FECH) or (FECH). PMID 7983009.
- 2 proton + Coproporphyrinogen III → Coproporphyrin III in the cytosol. RE3052, no gene assigned. PMID 11281297. Closed in the default model.
- 2 proton + Uroporphyrinogen III → Uroporphyrin III in the cytosol. RE3053, no gene assigned. PMID 11281297. Closed in the default model.
- 2 proton + Uroporphyrinogen III → Uroporphyrin I in the cytosol. RE3637, no gene assigned. PMID 11281297. Closed in the default model.
- Coproporphyrinogen I ⇌ 6 proton + Coproporphyrin I in the cytosol. RE3051, no gene assigned. PMID 11281297.